# Pyrimidine metabolism - Haemophilus influenzae R2846 (nontypeable)
KEGG pathway hie00240
Organism: Haemophilus influenzae R2846 (nontypeable) (Prokaryotes > Bacteria > other Gammaproteobacteria > Haemophilus)
Genes are placed on KEGG's reference pathway by orthology. The organism may not use every step.
Class: Metabolism > Nucleotide metabolism

Pyrimidine deoxyribonucleotide biosynthesis, UDP => dTTP (module M00938, complete in this genome)
1) UDP => dUDP. dUDP + Thioredoxin disulfide + H2O <=> Thioredoxin + UDP (R02018, EC 1.17.4.1). Catalysed by ribonucleoside-diphosphate reductase alpha chain: nrdA (R2846_0734); ribonucleoside-diphosphate reductase beta chain: nrdB (R2846_0733).
2) dUDP <=> dUTP. ATP + dUDP <=> ADP + dUTP (R02331, EC 2.7.4.6). Catalysed by nucleoside-diphosphate kinase: ndk (R2846_1441).
3) dUTP => dUMP. dUTP + H2O <=> dUMP + Diphosphate (R02100, EC 3.6.1.23). Catalysed by dUTP diphosphatase: dut (R2846_1355).
4) dUMP => dTMP. dUMP + 5,10-Methylenetetrahydrofolate <=> Dihydrofolate + dTMP (R02101, EC 2.1.1.45). Catalysed by thymidylate synthase: thyA (R2846_1412).
5) dTMP => dTDP. ATP + dTMP <=> ADP + dTDP (R02094, EC 2.7.4.9). Catalysed by dTMP kinase: tmk (R2846_0123).
6) dTDP <=> dTTP. ATP + dTDP <=> ADP + dTTP (R02093, EC 2.7.4.6). Catalysed by nucleoside-diphosphate kinase: ndk.

Pyrimidine ribonucleotide biosynthesis, UMP => UDP/UTP,CDP/CTP (module M00052, complete in this genome)
1) UMP <=> UDP. ATP + UMP <=> ADP + UDP (R00158, EC 2.7.4.22). Catalysed by uridylate kinase: pyrH (R2846_1272).
2) UDP <=> UTP. ATP + UDP <=> ADP + UTP (R00156, EC 2.7.4.6). Catalysed by nucleoside-diphosphate kinase: ndk.
3) UTP => CTP. ATP + UTP + Ammonia <=> ADP + Orthophosphate + CTP (R00571, EC 6.3.4.2). Catalysed by CTP synthase: pyrG (R2846_1262). Alternatively: ATP + UTP + L-Glutamine + H2O <=> ADP + Orthophosphate + CTP + L-Glutamate (R00573, EC 6.3.4.2). Catalysed by CTP synthase: pyrG.
4) CTP <=> CDP. ATP + CDP <=> ADP + CTP (R00570, EC 2.7.4.6). Catalysed by nucleoside-diphosphate kinase: ndk.

Deoxyribonucleotide biosynthesis, ADP/GDP/CDP/UDP => dATP/dGTP/dCTP/dUTP (module M00053, complete in this genome)
1) ADP => dADP. dADP + Thioredoxin disulfide + H2O <=> Thioredoxin + ADP (R02017, EC 1.17.4.1). Catalysed by ribonucleoside-diphosphate reductase alpha chain: nrdA; ribonucleoside-diphosphate reductase beta chain: nrdB.
2) dADP => dATP. ATP + dADP <=> ADP + dATP (R01137, EC 2.7.4.6). Catalysed by nucleoside-diphosphate kinase: ndk.
3) New starting compound: GDP => dGDP. dGDP + Thioredoxin disulfide + H2O <=> GDP + Thioredoxin (R02019, EC 1.17.4.1). Catalysed by ribonucleoside-diphosphate reductase alpha chain: nrdA; ribonucleoside-diphosphate reductase beta chain: nrdB.
4) dGDP => dGTP. ATP + dGDP <=> ADP + dGTP (R01857, EC 2.7.4.6). Catalysed by nucleoside-diphosphate kinase: ndk.
5) New starting compound: CDP => dCDP. dCDP + Thioredoxin disulfide + H2O <=> Thioredoxin + CDP (R02024, EC 1.17.4.1). Catalysed by ribonucleoside-diphosphate reductase alpha chain: nrdA; ribonucleoside-diphosphate reductase beta chain: nrdB.
6) dCDP <=> dCTP. ATP + dCDP <=> ADP + dCTP (R02326, EC 2.7.4.6). Catalysed by nucleoside-diphosphate kinase: ndk.
7) New starting compound: UDP => dUDP. Reaction R02018 (nrdA, nrdB), as in step 1 of module M00938.
8) dUDP <=> dUTP. Reaction R02331 (ndk), as in step 2 of module M00938.

De novo pyrimidine biosynthesis, glutamine (+ PRPP) => UMP (module M00051, partly present)
1) L-Glutamine => Carbamoyl phosphate. Reaction R00575. No gene is listed for this step.
2) Carbamoyl phosphate => N-Carbamoyl-L-aspartate. Reaction R01397. No gene is listed for this step.
3) N-Carbamoyl-L-aspartate <=> (S)-Dihydroorotate. Reaction R01993. No gene is listed for this step.
4) (S)-Dihydroorotate <=> Orotate. (S)-Dihydroorotate + Quinone <=> Orotate + Hydroquinone (R01868, EC 1.3.5.2). Catalysed by dihydroorotate dehydrogenase: pyrD (R2846_0884).
5) Orotate + 5-Phospho-alpha-D-ribose 1-diphosphate <=> Orotidine 5'-phosphate. Orotidine 5'-phosphate + Diphosphate <=> Orotate + 5-Phospho-alpha-D-ribose 1-diphosphate (R01870, EC 2.4.2.10). Catalysed by orotate phosphoribosyltransferase: pyrE (R2846_0312).
6) Orotidine 5'-phosphate => UMP. Orotidine 5'-phosphate <=> UMP + CO2 (R00965, EC 4.1.1.23). Catalysed by orotidine-5'-phosphate decarboxylase: pyrF (R2846_0751).

Further reactions
* 3-Oxopropanoate => 3-Hydroxypropanoate. 3-Hydroxypropanoate + NADP+ <=> 3-Oxopropanoate + NADPH + H+ (R09289, EC 1.1.1.-). Catalysed by 3-hydroxy acid dehydrogenase / malonic semialdehyde reductase: ydfG (R2846_0907).
* Uracil => UMP. UMP + Diphosphate <=> Uracil + 5-Phospho-alpha-D-ribose 1-diphosphate (R00966, EC 2.4.2.9). Catalysed by uracil phosphoribosyltransferase: upp (R2846_0755); pyrimidine operon attenuation protein / uracil phosphoribosyltransferase: pyrR (R2846_0120).
* UMP => Uridine. UMP + H2O <=> Uridine + Orthophosphate (R00963, EC 3.1.3.5). Catalysed by 5'/3'-nucleotidase: surE (R2846_1628); 5'-nucleotidase / UDP-sugar diphosphatase: nucA (R2846_0432).
* Uridine => UMP. ATP + Uridine <=> ADP + UMP (R00964, EC 2.7.1.48). Catalysed by uridine kinase: udk (R2846_0507).
* Uridine => UMP. UTP + Uridine <=> UDP + UMP (R00967). Catalysed by uridine kinase: udk.
* Uridine => UMP. GTP + Uridine <=> GDP + UMP (R00968, EC 2.7.1.48). Catalysed by uridine kinase: udk.
* Uridine => UMP. ITP + Uridine <=> IDP + UMP (R00970). Catalysed by uridine kinase: udk.
* Uridine <=> Uracil. Uridine + Orthophosphate <=> Uracil + alpha-D-Ribose 1-phosphate (R01876, EC 2.4.2.3). Catalysed by uridine phosphorylase: udp (R2846_0300).
* Uridine => UMP. dGTP + Uridine <=> dGDP + UMP (R01880). Catalysed by uridine kinase: udk.
* Uridine => UMP. dTTP + Uridine <=> dTDP + UMP (R02097). Catalysed by uridine kinase: udk.
* Uridine => UMP. dCTP + Uridine <=> dCDP + UMP (R02327). Catalysed by uridine kinase: udk.
* Uridine => UMP. dUTP + Uridine <=> dUDP + UMP (R02332). Catalysed by uridine kinase: udk.
* dUMP => dUDP. ATP + dUMP <=> ADP + dUDP (R02098, EC 2.7.4.9). Catalysed by dTMP kinase: tmk.
* dUMP => Deoxyuridine. dUMP + H2O <=> Deoxyuridine + Orthophosphate (R02102, EC 3.1.3.5). Catalysed by 5'/3'-nucleotidase: surE; 5'-nucleotidase / UDP-sugar diphosphatase: nucA.
* Deoxyuridine => dUMP. ATP + Deoxyuridine <=> ADP + dUMP (R02099, EC 2.7.1.21). Catalysed by thymidine kinase: tdk (R2846_0056).
* Deoxyuridine <=> Uracil. Deoxyuridine + Orthophosphate <=> Uracil + 2-Deoxy-D-ribose 1-phosphate (R02484, EC 2.4.2.3). Catalysed by uridine phosphorylase: udp.
* dTMP => Thymidine. dTMP + H2O <=> Thymidine + Orthophosphate (R01569, EC 3.1.3.5). Catalysed by 5'/3'-nucleotidase: surE; 5'-nucleotidase / UDP-sugar diphosphatase: nucA.
* Thymidine => dTMP. ATP + Thymidine <=> ADP + dTMP (R01567, EC 2.7.1.21). Catalysed by thymidine kinase: tdk.
* dTTP => dTMP. dTTP + H2O <=> dTMP + Diphosphate (R11323, EC 3.6.1.9). Catalysed by nucleoside triphosphate diphosphatase: mazG (R2846_0119).
* UTP => UMP. UTP + H2O <=> UMP + Diphosphate (R00662, EC 3.6.1.9). Catalysed by nucleoside triphosphate diphosphatase: mazG.
* UTP => dUTP. UTP + Formate <=> dUTP + CO2 + H2O (R11635, EC 1.1.98.6). Catalysed by ribonucleoside-triphosphate reductase (formate): nrdD (R2846_0571).
* CTP => CMP. CTP + H2O <=> CMP + Diphosphate (R00515, EC 3.6.1.9). Catalysed by nucleoside triphosphate diphosphatase: mazG.
* Cytidine => CMP. ATP + Cytidine <=> ADP + CMP (R00513, EC 2.7.1.48). Catalysed by uridine kinase: udk.
* CMP => Cytidine. CMP + H2O <=> Cytidine + Orthophosphate (R00511, EC 3.1.3.5). Catalysed by 5'/3'-nucleotidase: surE; 5'-nucleotidase / UDP-sugar diphosphatase: nucA.
* Cytidine => CMP. UTP + Cytidine <=> UDP + CMP (R00516). Catalysed by uridine kinase: udk.
* CMP <=> CDP. ATP + CMP <=> ADP + CDP (R00512, EC 2.7.4.25). Catalysed by CMP/dCMP kinase: cmkA (R2846_0746).
* dCMP => Deoxycytidine. dCMP + H2O <=> Deoxycytidine + Orthophosphate (R01664, EC 3.1.3.5). Catalysed by 5'/3'-nucleotidase: surE; 5'-nucleotidase / UDP-sugar diphosphatase: nucA.
* dCMP <=> dCDP. ATP + dCMP <=> ADP + dCDP (R01665, EC 2.7.4.25). Catalysed by CMP/dCMP kinase: cmkA.
* 2'-Deoxy-5-hydroxymethylcytidine-5'-diphosphate => 2'-Deoxy-5-hydroxymethylcytidine-5'-triphosphate. 2'-Deoxy-5-hydroxymethylcytidine-5'-diphosphate + ATP <=> 2'-Deoxy-5-hydroxymethylcytidine-5'-triphosphate + ADP (R00139, EC 2.7.4.6). Catalysed by nucleoside-diphosphate kinase: ndk.
* Deoxycytidine => Deoxyuridine. Deoxycytidine + H2O <=> Deoxyuridine + Ammonia (R02485, EC 3.5.4.5). Catalysed by cytidine deaminase: cdd (R2846_0827).
* dCTP => dUTP. dCTP + H2O <=> dUTP + Ammonia (R02325, EC 3.5.4.13). Catalysed by dCTP deaminase: dcd (R2846_0506).
* Cytidine => CMP. GTP + Cytidine <=> GDP + CMP (R00517, EC 2.7.1.48). Catalysed by uridine kinase: udk.
* Cytidine => CMP. dATP + Cytidine <=> dADP + CMP (R01548). Catalysed by uridine kinase: udk.
* Cytidine => Uridine. Cytidine + H2O <=> Uridine + Ammonia (R01878, EC 3.5.4.5). Catalysed by cytidine deaminase: cdd.
* Cytidine => CMP. dGTP + Cytidine <=> dGDP + CMP (R02091). Catalysed by uridine kinase: udk.
* Cytidine => CMP. dCTP + Cytidine <=> dCDP + CMP (R02371). Catalysed by uridine kinase: udk.
* Cytidine => CMP. dUTP + Cytidine <=> dUDP + CMP (R02372). Catalysed by uridine kinase: udk.
* CTP => dCTP. CTP + Formate <=> dCTP + CO2 + H2O (R11636, EC 1.1.98.6). Catalysed by ribonucleoside-triphosphate reductase (formate): nrdD.
* 2',3'-Cyclic UMP => 3'-UMP. 2',3'-Cyclic UMP + H2O <=> 3'-UMP (R03538, EC 3.1.4.16). Catalysed by 2',3'-cyclic-nucleotide 2'-phosphodiesterase / 3'-nucleotidase: cpdB (R2846_1744).
* 3'-UMP => Uridine. 3'-UMP + H2O <=> Uridine + Orthophosphate (R01877, EC 3.1.3.6). Catalysed by 2',3'-cyclic-nucleotide 2'-phosphodiesterase / 3'-nucleotidase: cpdB; 5'/3'-nucleotidase: surE.
* 2',3'-Cyclic CMP => 3'-CMP. 2',3'-Cyclic CMP + H2O <=> 3'-CMP (R03929, EC 3.1.4.16). Catalysed by 2',3'-cyclic-nucleotide 2'-phosphodiesterase / 3'-nucleotidase: cpdB.
* 3'-CMP => Cytidine. 3'-CMP + H2O <=> Cytidine + Orthophosphate (R02370, EC 3.1.3.6). Catalysed by 2',3'-cyclic-nucleotide 2'-phosphodiesterase / 3'-nucleotidase: cpdB; 5'/3'-nucleotidase: surE.

Modules complete in this genome
* Pyrimidine ribonucleotide biosynthesis, UMP => UDP/UTP,CDP/CTP (M00052)
* Deoxyribonucleotide biosynthesis, ADP/GDP/CDP/UDP => dATP/dGTP/dCTP/dUTP (M00053)
* Pyrimidine deoxyribonucleotide biosynthesis, UDP => dTTP (M00938)
